# Novobiocin biosynthesis - Hydrogenophaga sp. PAMC20947
KEGG pathway hyc00401
Organism: Hydrogenophaga sp. PAMC20947 (Prokaryotes > Bacteria > Betaproteobacteria > Hydrogenophaga)
Derived from the reference map by orthology, which does not show that the pathway is active here.
Class: Metabolism > Biosynthesis of other secondary metabolites

[Reactions]
- L-Tyrosine <=> 3-(4-Hydroxyphenyl)pyruvate. L-Tyrosine + 2-Oxoglutarate <=> 3-(4-Hydroxyphenyl)pyruvate + L-Glutamate (R00734, EC 2.6.1.57, 2.6.1.9). Catalysed by histidinol-phosphate aminotransferase: E5678_06890, hisC (E5678_07325), E5678_12210; aromatic-amino-acid transaminase: E5678_06605.
- Prephenate => 3-(4-Hydroxyphenyl)pyruvate. Prephenate + NAD+ <=> 3-(4-Hydroxyphenyl)pyruvate + CO2 + NADH + H+ (R01728, EC 1.3.1.12). Catalysed by prephenate dehydrogenase: E5678_01790.
